One subsystem of AGORA2 Enterococcus faecium 7330884 2, a genome-scale metabolic model of Enterococcus faecium 7330884 2, version 2.01: 7 reactions and 6 genes.

1. DCMP Deaminase, EC 3.5.4.12
   dCMP + H2O + H+ <-> dUMP + Ammonium  (cytosol)
   Genes: SEM_RS10500

2. Deoxycytidine Deaminase, EC 3.5.4.5
   Deoxycytidine + H2O + H+ -> Deoxyuridine + Ammonium  (cytosol)
   Genes: SEM_RS03425

3. NAD dependent dihydoorotic acid dehydrogenase
   (S)-dihydroorotate + NAD+ -> H+ + NADH + Orotate  (cytosol)
   Genes: 1157423.3.1394_11.peg or 1157423.3.1395_10.peg

4. DUTP Diphosphatase, EC 3.6.1.-, 3.6.1.23, 3.6.1.9
   dUTP + H2O -> dUMP + H+ + Diphosphate  (cytosol)
   Genes: SEM_RS14195

5. Cytidine Deaminase, EC 3.5.4.5
   Cytidine + H2O + H+ -> Ammonium + Uridine  (cytosol)
   Genes: SEM_RS03425

6. Pyrimidine-Nucleoside Phosphorylase (Uracil), EC 2.4.2.2, 2.4.2.3
   phosphate + Uridine <-> alpha-D-Ribose 1-phosphate + uracil  (cytosol)
   Genes: SEM_RS03415

7. pyrimidine nucleoside phosphorylase cytosine, EC 2.4.2.2
   cytosine + alpha-D-Ribose 1-phosphate <-> Cytidine + phosphate  (cytosol)
   Genes: SEM_RS03415

Subsystem: Pyrimidine catabolism